Pathway: Biosynthesis of vancomycin group antibiotics - Dolichospermum sp. DL01
KEGG pathway doc01055
Organism: Dolichospermum sp. DL01 (Prokaryotes > Bacteria > Cyanobacteriota > Dolichospermum)
Projected from a reference pathway through KEGG orthologs, so not all of it need apply to this organism.
Only part of this genome's gene assignments is listed here.
Class: Metabolism > Metabolism of terpenoids and polyketides

Reactions:
- dTDP-glucose => dTDP-4-oxo-6-deoxy-D-glucose. dTDP-glucose <=> dTDP-4-oxo-6-deoxy-D-glucose + H2O (R06513, EC 4.2.1.46). Catalysed by dTDP-glucose 4,6-dehydratase: rfbB (HEQ26_14410).
